One subsystem of Legionella pneumophila subsp. pneumophila str. Philadelphia 1 (ModelSEED/ProjectNotebooks), a genome-scale metabolic model of Legionella pneumophila subsp. pneumophila str. Philadelphia 1: 17 reactions and 19 genes.
The model file names no subsystems; reactions are grouped by the subsystem or pathway that their identifiers have in BiGG, VMH, KEGG or MetaCyc, so a group may be only a fragment of its pathway.

1. alpha-D-Glucose 1-phosphate 1,6-phosphomutase, EC 5.4.2.2, 5.4.2.5
   Glucose-1-phosphate ⇌ D-glucose-6-phosphate  (cytosol)
   Genes: GAP

2. alpha-D-Glucose 6-phosphate ketol-isomerase, EC 5.1.3.15, 5.3.1.9
   D-glucose-6-phosphate ⇌ beta-D-Glucose 6-phosphate  (cytosol)
   Genes: peg_1341

3. beta-D-Glucose 6-phosphate ketol-isomerase, EC 5.3.1.9
   beta-D-Glucose 6-phosphate ⇌ D-fructose-6-phosphate  (cytosol)
   Genes: peg_1341

4. ATP:D-glucose 6-phosphotransferase, EC 2.7.1.1, 2.7.1.2
   beta-D-Glucose + ATP ⇌ ADP + beta-D-Glucose 6-phosphate  (cytosol)
   Genes: peg_2019

5. D-Glyceraldehyde-3-phosphate:NAD+ oxidoreductase(phosphorylating), EC 1.2.1.12, 1.2.1.59
   NAD + Glyceraldehyde3-phosphate + Phosphate ⇌ 1,3-Bisphospho-D-glycerate + NADH  (cytosol)
   Genes: peg_1474

6. ATP:3-phospho-D-glycerate 1-phosphotransferase, EC 2.7.2.3
   3-Phosphoglycerate + ATP + H+ ⇌ ADP + 1,3-Bisphospho-D-glycerate  (cytosol)
   Genes: peg_1295

7. Ethanol:NAD+ oxidoreductase, EC 1.1.1.1, 1.1.1.71
   Ethanol + NAD ⇌ Acetaldehyde + NADH + H+  (cytosol)
   Genes: peg_2262 or peg_2444 or peg_1104

8. rxn00544, EC 4.1.1.1
   TPP + Acetaldehyde ⇌ 2-Hydroxyethyl-ThPP  (cytosol)
   Genes: peg_1589

9. 2-(alpha-Hydroxyethyl)thiamine diphosphate:lipoamide, EC 1.2.4.1
   Lipoamide + 2-Hydroxyethyl-ThPP ⇌ TPP + S-Acetyldihydrolipoamide  (cytosol)
   Genes: peg_320

10. pyruvate:thiamin diphosphate acetaldehydetransferase, EC 1.2.4.1, 2.2.1.6, 4.1.1.1
   TPP + Pyruvate + H+ → CO2 + 2-Hydroxyethyl-ThPP  (cytosol)
   Genes: peg_320 or peg_1589

11. acetyl-CoA:enzyme N6-(dihydrolipoyl)lysine S-acetyltransferase, EC 2.3.1.12
   Acetyl-CoA + Dihydrolipoamide ⇌ S-Acetyldihydrolipoamide + CoA  (cytosol)
   Genes: peg_319

12. Acetaldehyde:NAD+ oxidoreductase, EC 1.2.1.3, 1.2.1.5
   Acetaldehyde + H2O + NAD → Acetate + NADH + 2 H+  (cytosol)
   Genes: peg_185 or peg_1700 or peg_1105

13. Acetate:CoA ligase (AMP-forming), EC 6.2.1.1
   Acetate + CoA + ATP + H+ ⇌ PPi + Acetyl-CoA + AMP  (cytosol)
   Genes: peg_1285

14. D-Glyceraldehyde-3-phosphate ketol-isomerase, EC 5.3.1.1
   Glyceraldehyde3-phosphate ⇌ Glycerone-phosphate  (cytosol)
   Genes: peg_2733

15. ATP:pyruvate O2-phosphotransferase, EC 2.7.1.40
   Pyruvate + ATP ⇌ ADP + Phosphoenolpyruvate  (cytosol)
   Genes: peg_1294

16. 2-Phospho-D-glycerate hydro-lyase, EC 4.2.1.11
   2-Phospho-D-glycerate ⇌ Phosphoenolpyruvate + H2O  (cytosol)
   Genes: peg_879

17. 2-Phospho-D-glycerate 2,3-phosphomutase, EC 5.4.2.1, 5.4.2.11, 5.4.2.12
   2-Phospho-D-glycerate ⇌ 3-Phosphoglycerate  (cytosol)
   Genes: peg_2132

Genes: GAP, peg_1474, peg_319, peg_1589, peg_2262, peg_2444, peg_1104, peg_185, peg_1700, peg_1105, peg_2733, peg_1294, peg_1285, peg_320, peg_1341, peg_879, peg_1295, peg_2132, peg_2019

Subsystem: Glycolysis / Gluconeogenesis